Organism: Homo sapiens
Category: Disease

Summary
1. Central Hepatocyte Cell Shape & Color: Large oval, light yellow background (cytoplasm). Inside: Multiple clustered purple glycogen granules scattered mostly in the cytoplasm, showing glycogen accumulation. Annotation: Label "Hepatocyte with glycogen overload (GH)". 2. Glucose Uptake On Cell Membrane (Left Side): GLUT2 transporter depicted as a vertical oval/rectangle. Red arrow pointing from extracellular space into hepatocyte through GLUT2. Label: "Glucose enters via GLUT2". 3. Glucose Metabolism Inside Hepatocyte Glucokinase Enzyme: Circle/oval labeled "Glucokinase" near the inward glucose arrow. Convert glucose → glucose-6-phosphate (G6P). Small red arrows from glucokinase to G6P pool. Glucose-6-Phosphate (G6P): Small circle labeled "G6P". Red arrow from G6P pointing toward glycogen synthase. 4. Key Enzymes & Actions Glycogen Synthase (GYS2): Large, green-highlighted enzyme labeled "Glycogen Synthase (GYS2)". Green arrows pointing from G6P and PP1 towards GYS2 indicating activation. Function note: "Converts glucose-1-phosphate to glycogen. Activated by G6P and insulin signaling." Glycogen Phosphorylase: Enzyme icon with red blunt-ended inhibition line directed to it. Label: "Breaks down glycogen; relatively inactive in GH." Glycogen Synthase Kinase-3 (GSK-3): Enzyme icon positioned near glycogen synthase. Red blunt inhibitory arrow from GSK-3 to glycogen synthase. Label: "Normally inhibits glycogen synthase, inhibited by insulin." Protein Phosphatase 1 (PP1): Labeled component with blue circle. Blue arrow from insulin signaling to PP1 (activation). Green arrow from PP1 activating glycogen synthase. Label: "Dephosphorylates and activates glycogen synthase." 5. Insulin Signaling Cascade (Right Side of Cell) Insulin Molecule: Blue hexagon or symbol binding to Insulin Receptor on cell membrane. Arrows showing signaling cascade inside cell: Blue arrow inhibiting GSK-3 (red blunt arrow crossing). Blue arrow activating PP1. Label for signaling area: "Insulin signaling promotes glycogen synthesis by inhibiting GSK-3 and activating PP1." 6. Glycogen Accumulation Visual of swollen hepatocyte due to glycogen accumulation. Annotation near cell: "Excess glycogen causes hepatocyte swelling → hepatomegaly." 7. Color Legend Red: Glucose and substrate flow. Blue: Insulin signaling pathway. Green: Activation steps. Red blunt arrows: Inhibition / blockade. 8. Additional Inset Box (Optional) Showing "Reversibility of GH with good glycemic control". Insulin therapy → glycogen mobilization → normalization of liver size. Step-by-Step Instructions to Create the Image Start with a large oval in light yellow to represent a single hepatocyte. Add multiple purple circles inside the cell scattered as glycogen granules. On the left edge, draw GLUT2 transporter with a red arrow showing glucose entry. Inside the cell near entry point, place glucokinase enzyme; show glucose → G6P conversion with red arrows. Show G6P as a small circle in the cytoplasm with a red arrow targeting glycogen synthase. Place glycogen synthase enzyme centrally right in green highlight. Add green arrows from G6P and PP1 pointing to glycogen synthase. Add text label for the enzyme role. Nearby, place glycogen phosphorylase with a red blunt arrow indicating inhibition. Place GSK-3 enzyme close to glycogen synthase. Add a red blunt inhibitory arrow pointing from GSK-3 to glycogen synthase. Add protein phosphatase 1 (PP1) enzyme activated by insulin (blue arrow). Connect PP1 to glycogen synthase with a green arrow (activation). On the right membrane, add insulin molecule binding receptor. Draw blue arrows for insulin signaling: one inhibiting GSK-3, another activating PP1. Show hepatocyte swelling via cell expansion or annotation. Add color-coded arrows and label each arrow type in a legend. Optionally, add an inset box showing the reversibility with insulin therapy.

Pathway: GH (PW751656)